One subsystem of B_producta (DriesClose/Validation-PaRMMoSaHN), a genome-scale metabolic model of an organism or community that the file does not name: 4 reactions and 6 genes.

- H2O + CO2 + NH3 + 2 ATP -> Phosphate + 3 H+ + 2 ADP + Carbamoylphosphate in the cytosol. Carbon-dioxide:ammonia ligase (ADP-forming,carbamate-phosphorylating) (EC 6.3.4.16, 2.7.2.5), encoded by OCPOBL_02040 or OCPOBL_04465.
- Carbamoylphosphate + Ornithine -> Phosphate + H+ + Citrulline in the cytosol. Carbamoyl-phosphate:L-ornithine carbamoyltransferase (EC 2.1.3.3), encoded by OCPOBL_20435.
- ATP + L-Aspartate + Citrulline -> PPi + 2 H+ + AMP + L-Argininosuccinate in the cytosol. L-Citrulline:L-aspartate ligase (AMP-forming) (EC 6.3.4.5), encoded by OCPOBL_27400.
- L-Argininosuccinate <-> Fumarate + L-Arginine in the cytosol. 2-(Nomega-L-arginino)succinate arginine-lyase (fumarate-forming) (EC 4.3.2.1), encoded by OCPOBL_04220 or OCPOBL_28185.

Subsystem: urea cycle